One subsystem of C_acetobutylicum (DriesClose/Validation-PaRMMoSaHN), a genome-scale metabolic model of an organism or community that the file does not name: 14 reactions and 2 genes.

1. 3-oxoadipate:NAD+ oxidoreductase, EC 1.3.1.32
   H+ + NADH + Maleylacetate => NAD + 3-Oxoadipate  (cytosol)
   Genes: BCPNCO_18690

2. 3-oxoadipate:NADP+ oxidoreductase, EC 1.3.1.32
   H+ + NADPH + Maleylacetate => NADP + 3-Oxoadipate  (cytosol)
   Genes: BCPNCO_18690

3. 2-Chloro-2,5-dihydro-5-oxofuran-2-acetate lyase (decyclizing), EC 5.5.1.7
   2-Chloro-5-oxo-2,5-dihydrofuran-2-acetate <=> H+ + 3-Chloro-cis,cis-muconate  (cytosol)
   Genes: BCPNCO_01100

4. rxn06910, EC 5.5.1.7
   3-Chloro-cis,cis-muconate <=> Cl- + 4-Carboxymethylenebut-2-en-4-olide  (cytosol)
   Genes: BCPNCO_01100

5. rxn03693, EC 5.5.1.7
   Cl- + trans-2-Chlorodienelactone <=> 2,5-Dichloro-cis,cis-muconate  (cytosol)
   Genes: BCPNCO_01100

6. 2-chloro-2,5-dihydro-5-oxofuran-2-acetate lyase, EC 5.5.1.7
   2,3,5-Trichloro-cis,cis-muconate <=> Cl- + 2,5-Dichloro-carboxymethylenebut-2-en-4-olide  (cytosol)
   Genes: BCPNCO_01100

7. 2-chloro-2,5-dihydro-5-oxofuran-2-acetate lyase (decyclizing), EC 5.5.1.7
   2-Chloro-cis,cis-muconate <=> Cl- + trans-4-Carboxymethylenebut-2-en-4-olide  (cytosol)
   Genes: BCPNCO_01100

8. 2,3,5-trichlorodienelactone lyase (decyclizing), EC 5.5.1.7
   Tetrachloro-cis,cis-muconate <=> Cl- + 2,3,5-Trichlorodienelactone  (cytosol)
   Genes: BCPNCO_01100

9. chloromuconate cycloisomerase, EC 5.5.1.7
   3,5-Dichloro-2-methylmuconolactone <=> H+ + Cl- + 3-Chloro-2-methyldienelactone  (cytosol)
   Genes: BCPNCO_01100

10. chloromuconate cycloisomerase, EC 5.5.1.7
   3,5-Dichloro-2-methylmuconate <=> Cl- + 2-Chloro-5-methyl-cis-dienelactone  (cytosol)
   Genes: BCPNCO_01100

11. 4-Methylmuconolactone lyase (decyclizing), EC 5.5.1.1
   4-Methylmuconolactone <=> H+ + 3-Methyl-cis,cis-muconate  (cytosol)
   Genes: BCPNCO_01100

12. 5-fluoromuconolactone lyase (decyclizing), EC 5.5.1.7
   H+ + 2-Fluoro-cis,cis-muconate => 5-Fluoromuconolactone  (cytosol)
   Genes: BCPNCO_01100

13. chloromuconate chloromuconate, EC 5.5.1.7
   H+ + 3,5-Dichloro-2-methylmuconate <=> 3,5-Dichloro-2-methylmuconolactone  (cytosol)
   Genes: BCPNCO_01100

14. maleylacetate reductase, EC 1.3.1.32
   H+ + NADH + 5-Methylmaleylacetate => NAD + 2-Methyl-3-oxoadipate  (cytosol)
   Genes: BCPNCO_18690

Subsystem: 3-chlorocatechol degradation II (ortho)